Aminoacyl-tRNA biosynthesis in an organism that the file does not name
Subsystem of ecMouseGEM_batch (ecModels, model), a genome-scale metabolic model of an organism that the file does not name. It holds 21 reactions and 21 genes.

reaction | equation | compartment | EC | gene rule | PMID
MA-R05130No1: (No1) | ATP + tRNA(tyr) + tyrosine + 6.1728e-06 prot_Q91WQ3 → AMP + L-tyrosyl-tRNA(tyr) + PPi | cytosol | - | Yars | -
MA-R05131No1: (No1) | alanine + ATP + tRNA(ala) + 1.7921e-05 prot_Q8BGQ7 → AMP + L-alanyl-tRNA(ala) + PPi | cytosol | - | Aars | -
MA-R05132No1: (No1) | arginine + ATP + tRNA(arg) + 1.7921e-05 prot_Q9D0I9 → AMP + L-arginyl-tRNA(arg) + PPi | cytosol | - | Rars | -
MA-R05133No1: (No1) | asparagine + ATP + tRNA(asn) + 1.7921e-05 prot_Q8BP47 → AMP + L-asparaginyl-tRNA(asn) + PPi | cytosol | - | Nars | -
MA-R05134No1: (No1) | aspartate + ATP + tRNA(asp) + 4.1459e-05 prot_Q922B2 → AMP + L-aspartyl-tRNA(asp) + PPi | cytosol | - | Dars | -
MA-R05135No1: (No1) | ATP + cysteine + tRNA(cys) + 2.6969e-05 prot_Q9ER72 → AMP + L-cysteinyl-tRNA(cys) + PPi | cytosol | - | Cars | -
MA-R05136No1: (No1) | ATP + glutamine + tRNA(gln) + 1.7921e-05 prot_Q8BML9 → AMP + L-glutaminyl-tRNA(gln) + PPi | cytosol | - | Qars | -
MA-R05137No1: (No1) | ATP + glutamate + tRNA(glu) + 3.4722e-06 prot_Q8CGC7 → AMP + L-glutamyl-tRNA(glu) + PPi | cytosol | - | Eprs | -
MA-R05138No1: (No1) | ATP + glycine + tRNA(gly) + 1.8519e-05 prot_Q9CZD3 → AMP + glycyl-tRNA(gly) + PPi | cytosol | - | Gars | -
MA-R05139No1: (No1) | ATP + histidine + tRNA(his) + 1.7921e-05 prot_Q61035 → AMP + L-histidyl-tRNA(his) + PPi | cytosol | - | Hars | -
MA-R05140No1: (No1) | ATP + isoleucine + tRNA(ile) + 1.7921e-05 prot_Q8BU30 → AMP + L-isoleucyl-tRNA(ile) + PPi | cytosol | - | Iars | -
MA-R05141No1: (No1) | ATP + leucine + tRNA(leu) + 0.00034722 prot_Q8BMJ2 → AMP + L-leucyl-tRNA(leu) + PPi | cytosol | - | Lars | -
MA-R05142No1: (No1) | ATP + lysine + tRNA(lys) + 5.0505e-05 prot_Q99MN1 → AMP + L-lysyl-tRNA(lys) + PPi | cytosol | - | Kars | -
MA-R05143No1: (No1) | ATP + methionine + tRNA(met) + 0.0084175 prot_Q68FL6 → AMP + L-methionyl-tRNA(met) + PPi | cytosol | - | Mars1 | -
MA-R05144No1: (No1) | 10-formyl-THF + L-methionyl-tRNA(met) + 0.00029869 prot_Q9D799 → N-formylmethionyl-tRNA + THF | cytosol | - | Mtfmt | -
MA-R05145No1: (No1) | ATP + phenylalanine + tRNA(phe) + 9.5785e-05 prot_Q8C0C7 + 9.5785e-05 prot_Q9WUA2 → AMP + L-phenylalanyl-tRNA(phe) + PPi | cytosol | - | Farsa and Farsb | -
MA-R05146No1: (No1) | ATP + proline + tRNA(pro) + 3.4722e-06 prot_Q8CGC7 → AMP + L-prolyl-tRNA(pro) + PPi | cytosol | - | Eprs | -
MA-R05147No1: (No1) | ATP + serine + tRNA(ser) + 4.5687e-05 prot_P26638 → AMP + L-seryl-tRNA(ser) + PPi | cytosol | - | Sars | -
MA-R05148No1: (No1) | ATP + threonine + tRNA(thr) + 1.7921e-05 prot_Q9D0R2 → AMP + L-threonyl-tRNA(thr) + PPi | cytosol | - | Tars | -
MA-R05149No1: (No1) | ATP + tRNA(trp) + tryptophan + 0.00019841 prot_P32921 → AMP + L-tryptophanyl-tRNA(trp) + PPi | cytosol | - | Wars | -
MA-R05150No1: (No1) | ATP + tRNA(val) + valine + 1.7921e-05 prot_Q9Z1Q9 → AMP + L-valyl-tRNA(val) + PPi | cytosol | - | Vars | -